Model Exported from COBRA Toolbox (emilpaulitz/PCM): MetaCyc:jasmonic acid biosynthesis
Organism: Arabidopsis thaliana
3 reactions and 16 genes.

1. 13-lipoperoxidase (LOX_h), EC 1.13.11.12
   O2, oxygen [chloroplast] + [FA0101] FA 18:3(9Z,12Z,15Z) [chloroplastMembrane] -> [FA0200] FA 18:3;O2 [(9Z,11E,15Z)-(13S)-Hydroperoxyoctadeca-9,11,15-trienoate] [chloroplastMembrane]
   Genes: LOX6 [AT1G67560] or lcl_NC_003070.9_prot_NP_176923.1_10193 or lcl_NC_003070.9_prot_NP_177396.1_11062 or lcl_NC_003070.9_prot_NP_564021.1_3343 or lcl_NC_003074.8_prot_NP_001326504.1_6086 or lcl_NC_003074.8_prot_NP_566875.1_6085

2. Allene oxide synthase (AOS_h), EC 4.2.1.92
   [FA0200] FA 18:3;O2 [(9Z,11E,15Z)-(13S)-Hydroperoxyoctadeca-9,11,15-trienoate] [chloroplastMembrane] -> H2O, water [chloroplast] + [FA0200] FA 18:4;O [(9Z)-(13S)-12,13-Epoxyoctadeca-9,11,15-trienoate] [chloroplastMembrane]
   Genes: AOS [AT5G42650] or lcl_NC_003070.9_prot_NP_172786.1_2533 or lcl_NC_003076.8_prot_NP_199079.1_6215

3. Allene oxide cyclase (AOX_h), EC 5.3.99.6
   [FA0200] FA 18:4;O [(9Z)-(13S)-12,13-Epoxyoctadeca-9,11,15-trienoate] -> [FA0201] FA 18:4;O [(15Z)-12-Oxophyto-10,15-dienoate]  (chloroplastMembrane)
   Genes: AOC4 [AT1G13280] or AOC1 [AT3G25760] or AOC2 [AT3G25770] or AOC3 [AT3G25780] or lcl_NC_003074.8_prot_NP_189204.1_4788 or lcl_NC_003074.8_prot_NP_566776.1_4789 or lcl_NC_003074.8_prot_NP_566777.1_4790